A KEGG organism pathway
Organism: Zunongwangia profunda (Prokaryotes > Bacteria > Bacteroidota > Zunongwangia)
The steps and any description are KEGG's general ones. This genome's genes are matched to them by orthology.

[Reaction sequence 1]
(1) Pyruvate => (S)-2-Acetolactate. (S)-2-Acetolactate + CO2 <=> 2 Pyruvate (R00226, EC 2.2.1.6). Catalysed by acetolactate synthase I/II/III large subunit: ZPR_2802; acetolactate synthase I/III small subunit: ZPR_2801.
(2) (S)-2-Acetolactate <=> 3-Hydroxy-3-methyl-2-oxobutanoic acid (R05071, EC 1.1.1.86). Catalysed by ketol-acid reductoisomerase: ZPR_2800.
(3) 3-Hydroxy-3-methyl-2-oxobutanoic acid => (R)-2,3-Dihydroxy-3-methylbutanoate. (R)-2,3-Dihydroxy-3-methylbutanoate + NADP+ <=> 3-Hydroxy-3-methyl-2-oxobutanoic acid + NADPH + H+ (R04440, EC 1.1.1.86). Catalysed by ketol-acid reductoisomerase: ZPR_2800.
Alternative to steps 2-3: (S)-2-Acetolactate => (R)-2,3-Dihydroxy-3-methylbutanoate. (R)-2,3-Dihydroxy-3-methylbutanoate + NADP+ <=> (S)-2-Acetolactate + NADPH + H+ (R04439, EC 1.1.1.86). Catalysed by ketol-acid reductoisomerase: ZPR_2800.
(4) (R)-2,3-Dihydroxy-3-methylbutanoate => 3-Methyl-2-oxobutanoic acid. (R)-2,3-Dihydroxy-3-methylbutanoate <=> 3-Methyl-2-oxobutanoic acid + H2O (R04441, EC 4.2.1.9). Catalysed by dihydroxy-acid dehydratase: ZPR_2803.
(5) 3-Methyl-2-oxobutanoic acid <=> L-Valine. L-Valine + 2-Oxoglutarate <=> 3-Methyl-2-oxobutanoic acid + L-Glutamate (R01214, EC 2.6.1.42). Catalysed by branched-chain amino acid aminotransferase: ZPR_1637, ZPR_2522, ZPR_3127.
(6) New starting compound: 2-Oxobutanoate => (S)-2-Aceto-2-hydroxybutanoate. Pyruvate + 2-Oxobutanoate <=> (S)-2-Aceto-2-hydroxybutanoate + CO2 (R08648, EC 2.2.1.6). Catalysed by acetolactate synthase I/II/III large subunit: ZPR_2802; acetolactate synthase I/III small subunit: ZPR_2801.
(7) (S)-2-Aceto-2-hydroxybutanoate <=> (R)-3-Hydroxy-3-methyl-2-oxopentanoate (R05069, EC 1.1.1.86). Catalysed by ketol-acid reductoisomerase: ZPR_2800.
(8) (R)-3-Hydroxy-3-methyl-2-oxopentanoate => (R)-2,3-Dihydroxy-3-methylpentanoate. (R)-2,3-Dihydroxy-3-methylpentanoate + NADP+ <=> (R)-3-Hydroxy-3-methyl-2-oxopentanoate + NADPH + H+ (R05068, EC 1.1.1.86). Catalysed by ketol-acid reductoisomerase: ZPR_2800.
(9) (R)-2,3-Dihydroxy-3-methylpentanoate => (S)-3-Methyl-2-oxopentanoic acid. (R)-2,3-Dihydroxy-3-methylpentanoate <=> (S)-3-Methyl-2-oxopentanoic acid + H2O (R05070, EC 4.2.1.9). Catalysed by dihydroxy-acid dehydratase: ZPR_2803.
(10) (S)-3-Methyl-2-oxopentanoic acid <=> L-Isoleucine. L-Isoleucine + 2-Oxoglutarate <=> (S)-3-Methyl-2-oxopentanoic acid + L-Glutamate (R02199, EC 2.6.1.42). Catalysed by branched-chain amino acid aminotransferase: ZPR_1637, ZPR_2522, ZPR_3127.

[Reaction sequence 2]
(1) L-Aspartate => 4-Phospho-L-aspartate. ATP + L-Aspartate <=> ADP + 4-Phospho-L-aspartate (R00480, EC 2.7.2.4). Catalysed by aspartate kinase: ZPR_0465, ZPR_2577; bifunctional aspartokinase / homoserine dehydrogenase 1: ZPR_2267, ZPR_3623.
(2) 4-Phospho-L-aspartate => L-Aspartate 4-semialdehyde. L-Aspartate 4-semialdehyde + Orthophosphate + NADP+ <=> 4-Phospho-L-aspartate + NADPH + H+ (R02291, EC 1.2.1.11). Catalysed by aspartate-semialdehyde dehydrogenase: ZPR_4613.
(3) L-Aspartate 4-semialdehyde => (2S,4S)-4-Hydroxy-2,3,4,5-tetrahydrodipicolinate. L-Aspartate 4-semialdehyde + Pyruvate <=> (2S,4S)-4-Hydroxy-2,3,4,5-tetrahydrodipicolinate + H2O (R10147, EC 4.3.3.7). Catalysed by 4-hydroxy-tetrahydrodipicolinate synthase: ZPR_3248.
(4) (2S,4S)-4-Hydroxy-2,3,4,5-tetrahydrodipicolinate => 2,3,4,5-Tetrahydrodipicolinate. 2,3,4,5-Tetrahydrodipicolinate + NAD+ + H2O <=> (2S,4S)-4-Hydroxy-2,3,4,5-tetrahydrodipicolinate + NADH + H+ (R04198, EC 1.17.1.8). Catalysed by 4-hydroxy-tetrahydrodipicolinate reductase: ZPR_1464. Alternatively: 2,3,4,5-Tetrahydrodipicolinate + NADP+ + H2O <=> (2S,4S)-4-Hydroxy-2,3,4,5-tetrahydrodipicolinate + NADPH + H+ (R04199, EC 1.17.1.8). Catalysed by 4-hydroxy-tetrahydrodipicolinate reductase: ZPR_1464.
(5) 2,3,4,5-Tetrahydrodipicolinate => LL-2,6-Diaminoheptanedioate. LL-2,6-Diaminoheptanedioate + 2-Oxoglutarate <=> 2,3,4,5-Tetrahydrodipicolinate + L-Glutamate + H2O (R07613, EC 2.6.1.83). Catalysed by LL-diaminopimelate aminotransferase: ZPR_3526.
(6) LL-2,6-Diaminoheptanedioate <=> meso-2,6-Diaminoheptanedioate (R02735, EC 5.1.1.7). Catalysed by diaminopimelate epimerase: ZPR_3596.
(7) meso-2,6-Diaminoheptanedioate => L-Lysine. meso-2,6-Diaminoheptanedioate <=> L-Lysine + CO2 (R00451, EC 4.1.1.20). Catalysed by diaminopimelate decarboxylase: ZPR_1643, ZPR_2190.

[Reaction sequence 3]
(1) 5-Phospho-alpha-D-ribose 1-diphosphate => 1-(5-Phospho-D-ribosyl)-ATP. 1-(5-Phospho-D-ribosyl)-ATP + Diphosphate <=> ATP + 5-Phospho-alpha-D-ribose 1-diphosphate (R01071, EC 2.4.2.17). Catalysed by ATP phosphoribosyltransferase: ZPR_2381.
(2) 1-(5-Phospho-D-ribosyl)-ATP => Phosphoribosyl-AMP. 1-(5-Phospho-D-ribosyl)-ATP + H2O <=> Phosphoribosyl-AMP + Diphosphate (R04035, EC 3.6.1.31). Catalysed by phosphoribosyl-AMP cyclohydrolase / phosphoribosyl-ATP pyrophosphohydrolase: ZPR_2001.
(3) Phosphoribosyl-AMP => 5-(5-Phospho-D-ribosylaminoformimino)-1-(5-phosphoribosyl)-imidazole-4-carboxamide. Phosphoribosyl-AMP + H2O <=> 5-(5-Phospho-D-ribosylaminoformimino)-1-(5-phosphoribosyl)-imidazole-4-carboxamide (R04037, EC 3.5.4.19). Catalysed by phosphoribosyl-AMP cyclohydrolase / phosphoribosyl-ATP pyrophosphohydrolase: ZPR_2001.
(4) 5-(5-Phospho-D-ribosylaminoformimino)-1-(5-phosphoribosyl)-imidazole-4-carboxamide <=> N-(5'-Phospho-D-1'-ribulosylformimino)-5-amino-1-(5''-phospho-D-ribosyl)-4-imidazolecarboxamide (R04640, EC 5.3.1.16). Catalysed by phosphoribosylformimino-5-aminoimidazole carboxamide ribotide isomerase: ZPR_2392.
(5) N-(5'-Phospho-D-1'-ribulosylformimino)-5-amino-1-(5''-phospho-D-ribosyl)-4-imidazolecarboxamide => D-erythro-1-(Imidazol-4-yl)glycerol 3-phosphate. N-(5'-Phospho-D-1'-ribulosylformimino)-5-amino-1-(5''-phospho-D-ribosyl)-4-imidazolecarboxamide + L-Glutamine <=> D-erythro-1-(Imidazol-4-yl)glycerol 3-phosphate + 1-(5'-Phosphoribosyl)-5-amino-4-imidazolecarboxamide + L-Glutamate (R04558, EC 4.3.2.10). Catalysed by imidazole glycerol-phosphate synthase subunit HisF: ZPR_2000; imidazole glycerol-phosphate synthase subunit HisH: ZPR_2390.
(6) D-erythro-1-(Imidazol-4-yl)glycerol 3-phosphate => 3-(Imidazol-4-yl)-2-oxopropyl phosphate. D-erythro-1-(Imidazol-4-yl)glycerol 3-phosphate <=> 3-(Imidazol-4-yl)-2-oxopropyl phosphate + H2O (R03457, EC 4.2.1.19). Catalysed by imidazoleglycerol-phosphate dehydratase / histidinol-phosphatase: ZPR_2389.
(7) 3-(Imidazol-4-yl)-2-oxopropyl phosphate => L-Histidinol phosphate. L-Histidinol phosphate + 2-Oxoglutarate <=> 3-(Imidazol-4-yl)-2-oxopropyl phosphate + L-Glutamate (R03243, EC 2.6.1.9). Catalysed by histidinol-phosphate aminotransferase: ZPR_2388, ZPR_2626.
(8) L-Histidinol phosphate => L-Histidinol. L-Histidinol phosphate + H2O <=> L-Histidinol + Orthophosphate (R03013, EC 3.1.3.15). Catalysed by imidazoleglycerol-phosphate dehydratase / histidinol-phosphatase: ZPR_2389.
(9) L-Histidinol => L-Histidinal. L-Histidinol + NAD+ <=> L-Histidinal + NADH + H+ (R03012, EC 1.1.1.23). Catalysed by histidinol dehydrogenase: ZPR_2387.
(10) L-Histidinal => L-Histidine. L-Histidinal + H2O + NAD+ <=> L-Histidine + NADH + H+ (R01163, EC 1.1.1.23). Catalysed by histidinol dehydrogenase: ZPR_2387.

[Reaction sequence 4]
(1) Glycerone phosphate <=> D-Glyceraldehyde 3-phosphate. D-Glyceraldehyde 3-phosphate <=> Glycerone phosphate (R01015, EC 5.3.1.1). Catalysed by triosephosphate isomerase (TIM): ZPR_0982.
(2) D-Glyceraldehyde 3-phosphate <=> 3-Phospho-D-glyceroyl phosphate. D-Glyceraldehyde 3-phosphate + Orthophosphate + NAD+ <=> 3-Phospho-D-glyceroyl phosphate + NADH + H+ (R01061, EC 1.2.1.12, 1.2.1.59). Catalysed by glyceraldehyde 3-phosphate dehydrogenase (phosphorylating): ZPR_2813, ZPR_3598, ZPR_3750; glyceraldehyde-3-phosphate dehydrogenase (NAD(P)+) (phosphorylating): ZPR_3400. Alternatively: D-Glyceraldehyde 3-phosphate + Orthophosphate + NADP+ <=> 3-Phospho-D-glyceroyl phosphate + NADPH + H+ (R01063, EC 1.2.1.59). Catalysed by glyceraldehyde-3-phosphate dehydrogenase (NAD(P)+) (phosphorylating): ZPR_3400.
(3) 3-Phospho-D-glyceroyl phosphate <=> 3-Phospho-D-glycerate. ATP + 3-Phospho-D-glycerate <=> ADP + 3-Phospho-D-glyceroyl phosphate (R01512, EC 2.7.2.3). Catalysed by phosphoglycerate kinase: ZPR_0036.
(4) 3-Phospho-D-glycerate <=> 2-Phospho-D-glycerate. 2-Phospho-D-glycerate <=> 3-Phospho-D-glycerate (R01518, EC 5.4.2.11, 5.4.2.12). Catalysed by 2,3-bisphosphoglycerate-dependent phosphoglycerate mutase: ZPR_3087; 2,3-bisphosphoglycerate-independent phosphoglycerate mutase: ZPR_0961.
(5) 2-Phospho-D-glycerate <=> Phosphoenolpyruvate. 2-Phospho-D-glycerate <=> Phosphoenolpyruvate + H2O (R00658, EC 4.2.1.11). Catalysed by enolase 1/2/3: ZPR_3847.
(6) Phosphoenolpyruvate => Pyruvate. ATP + Pyruvate <=> ADP + Phosphoenolpyruvate (R00200, EC 2.7.1.40). Catalysed by pyruvate kinase: ZPR_0282.

[Reaction sequence 5]
(1) Chorismate => Anthranilate. Chorismate + Ammonia <=> Anthranilate + Pyruvate + H2O (R00985, EC 4.1.3.27). Catalysed by anthranilate synthase component I: ZPR_0835; anthranilate synthase component II: ZPR_0834. Alternatively: Chorismate + L-Glutamine <=> Anthranilate + Pyruvate + L-Glutamate (R00986, EC 4.1.3.27). Catalysed by anthranilate synthase component I: ZPR_0835; anthranilate synthase component II: ZPR_0834.
(2) Anthranilate => N-(5-Phospho-D-ribosyl)anthranilate. N-(5-Phospho-D-ribosyl)anthranilate + Diphosphate <=> Anthranilate + 5-Phospho-alpha-D-ribose 1-diphosphate (R01073, EC 2.4.2.18). Catalysed by anthranilate phosphoribosyltransferase: ZPR_0833.
(3) N-(5-Phospho-D-ribosyl)anthranilate <=> 1-(2-Carboxyphenylamino)-1-deoxy-D-ribulose 5-phosphate (R03509, EC 5.3.1.24). Catalysed by phosphoribosylanthranilate isomerase: ZPR_0831.
(4) 1-(2-Carboxyphenylamino)-1-deoxy-D-ribulose 5-phosphate => Indoleglycerol phosphate. 1-(2-Carboxyphenylamino)-1-deoxy-D-ribulose 5-phosphate <=> Indoleglycerol phosphate + CO2 + H2O (R03508, EC 4.1.1.48). Catalysed by indole-3-glycerol phosphate synthase: ZPR_0832.
(5) Indoleglycerol phosphate => L-Tryptophan. L-Serine + Indoleglycerol phosphate <=> L-Tryptophan + D-Glyceraldehyde 3-phosphate + H2O (R02722, EC 4.2.1.20). Catalysed by tryptophan synthase alpha chain: ZPR_0829; tryptophan synthase beta chain: ZPR_0830.

[Reaction sequence 6]
(1) L-Aspartate => 4-Phospho-L-aspartate. Reaction R00480 (ZPR_0465, ZPR_2577, ZPR_2267, ZPR_3623), as in step 1 of reaction sequence 2.
(2) 4-Phospho-L-aspartate => L-Aspartate 4-semialdehyde. Reaction R02291 (ZPR_4613), as in step 2 of reaction sequence 2.
(3) L-Aspartate 4-semialdehyde => L-Homoserine. L-Homoserine + NAD+ <=> L-Aspartate 4-semialdehyde + NADH + H+ (R01773, EC 1.1.1.3). Catalysed by bifunctional aspartokinase / homoserine dehydrogenase 1: ZPR_2267, ZPR_3623. Alternatively: L-Homoserine + NADP+ <=> L-Aspartate 4-semialdehyde + NADPH + H+ (R01775, EC 1.1.1.3). Catalysed by bifunctional aspartokinase / homoserine dehydrogenase 1: ZPR_2267, ZPR_3623.
(4) L-Homoserine => O-Phospho-L-homoserine. ATP + L-Homoserine <=> ADP + O-Phospho-L-homoserine (R01771, EC 2.7.1.39). Catalysed by homoserine kinase: ZPR_2268.
(5) O-Phospho-L-homoserine => L-Threonine. O-Phospho-L-homoserine + H2O <=> L-Threonine + Orthophosphate (R01466, EC 4.2.3.1). Catalysed by threonine synthase: ZPR_2269.

[Reaction sequence 7]
(1) D-Fructose 6-phosphate + D-Glyceraldehyde 3-phosphate <=> D-Erythrose 4-phosphate + D-Xylulose 5-phosphate (R01067, EC 2.2.1.1). Catalysed by transketolase: ZPR_0892, ZPR_0893.
(2) D-Erythrose 4-phosphate + D-Fructose 6-phosphate <=> Sedoheptulose 7-phosphate + D-Glyceraldehyde 3-phosphate. Sedoheptulose 7-phosphate + D-Glyceraldehyde 3-phosphate <=> D-Erythrose 4-phosphate + D-Fructose 6-phosphate (R08575, EC 2.2.1.2). Catalysed by transaldolase: ZPR_1227.
(3) Sedoheptulose 7-phosphate + D-Glyceraldehyde 3-phosphate <=> D-Ribose 5-phosphate + D-Xylulose 5-phosphate (R01641, EC 2.2.1.1). Catalysed by transketolase: ZPR_0892, ZPR_0893.
(4) D-Xylulose 5-phosphate <=> D-Ribulose 5-phosphate. D-Ribulose 5-phosphate <=> D-Xylulose 5-phosphate (R01529, EC 5.1.3.1). Catalysed by ribulose-phosphate 3-epimerase: ZPR_0923.
(5) D-Ribulose 5-phosphate <=> D-Ribose 5-phosphate. D-Ribose 5-phosphate <=> D-Ribulose 5-phosphate (R01056, EC 5.3.1.6). Catalysed by ribose 5-phosphate isomerase B: ZPR_0013, ZPR_2640.

[Reaction sequence 8]
(1) D-Ribulose 5-phosphate + Formaldehyde <=> D-arabino-Hex-3-ulose 6-phosphate (R05338, EC 4.1.2.43). Catalysed by 3-hexulose-6-phosphate synthase: ZPR_1061.
(2) D-arabino-Hex-3-ulose 6-phosphate <=> D-Fructose 6-phosphate (R05339, EC 5.3.1.27). Catalysed by 6-phospho-3-hexuloisomerase: ZPR_1062.
(3) D-Fructose 6-phosphate <=> D-Fructose 1,6-bisphosphate. ATP + D-Fructose 6-phosphate <=> ADP + D-Fructose 1,6-bisphosphate (R00756, EC 2.7.1.11). Catalysed by 6-phosphofructokinase 1: ZPR_2751, ZPR_2814, ZPR_3404.
(4) D-Fructose 1,6-bisphosphate <=> D-Glyceraldehyde 3-phosphate. D-Fructose 1,6-bisphosphate <=> Glycerone phosphate + D-Glyceraldehyde 3-phosphate (R01068, EC 4.1.2.13). Catalysed by fructose-bisphosphate aldolase, class II: ZPR_0932; fructose-bisphosphate aldolase, class I: ZPR_3401.

[Reaction sequence 9]
(1) Oxaloacetate + Acetyl-CoA => Citrate. Citrate + CoA <=> Acetyl-CoA + H2O + Oxaloacetate (R00351, EC 2.3.3.1). Catalysed by citrate synthase: ZPR_3845.
(2) Citrate => Isocitrate. Citrate <=> cis-Aconitate + H2O (R01325, EC 4.2.1.3). Catalysed by aconitate hydratase: ZPR_0870, ZPR_2691. Then: Isocitrate <=> cis-Aconitate + H2O (R01900, EC 4.2.1.3). Catalysed by aconitate hydratase: ZPR_0870, ZPR_2691. Alternatively: Citrate <=> Isocitrate (R01324, EC 4.2.1.3). Catalysed by aconitate hydratase: ZPR_0870, ZPR_2691.
(3) Isocitrate => 2-Oxoglutarate. Isocitrate + NADP+ <=> Oxalosuccinate + NADPH + H+ (R01899, EC 1.1.1.42). Catalysed by isocitrate dehydrogenase: ZPR_3604. Then: Oxalosuccinate <=> 2-Oxoglutarate + CO2 (R00268, EC 1.1.1.42). Catalysed by isocitrate dehydrogenase: ZPR_3604. Alternatively: Isocitrate + NADP+ <=> 2-Oxoglutarate + CO2 + NADPH + H+ (R00267, EC 1.1.1.42). Catalysed by isocitrate dehydrogenase: ZPR_3604.

[Reaction sequence 10]
(1) L-Glutamate => L-Glutamyl 5-phosphate. ATP + L-Glutamate <=> ADP + L-Glutamyl 5-phosphate (R00239, EC 2.7.2.11). Catalysed by glutamate 5-kinase: ZPR_2278.
(2) L-Glutamyl 5-phosphate => L-Glutamate 5-semialdehyde. L-Glutamate 5-semialdehyde + Orthophosphate + NADP+ <=> L-Glutamyl 5-phosphate + NADPH + H+ (R03313, EC 1.2.1.41). Catalysed by glutamate-5-semialdehyde dehydrogenase: ZPR_2277.
(3) L-Glutamate 5-semialdehyde => (S)-1-Pyrroline-5-carboxylate. L-Glutamate 5-semialdehyde <=> (S)-1-Pyrroline-5-carboxylate + H2O (R03314). Non-enzymatic.
(4) (S)-1-Pyrroline-5-carboxylate => L-Proline. L-Proline + NADP+ <=> (S)-1-Pyrroline-5-carboxylate + NADPH + H+ (R01251, EC 1.5.1.2). Catalysed by pyrroline-5-carboxylate reductase: ZPR_2279, ZPR_2795.

[Reaction sequence 11 (genes listed for only part of it)]
(1) L-Aspartate => 4-Phospho-L-aspartate. Reaction R00480 (ZPR_0465, ZPR_2577, ZPR_2267, ZPR_3623), as in step 1 of reaction sequence 2.
(2) 4-Phospho-L-aspartate => L-Aspartate 4-semialdehyde. Reaction R02291 (ZPR_4613), as in step 2 of reaction sequence 2.
(3) L-Aspartate 4-semialdehyde => (2S,4S)-4-Hydroxy-2,3,4,5-tetrahydrodipicolinate. Reaction R10147 (ZPR_3248), as in step 3 of reaction sequence 2.
(4) (2S,4S)-4-Hydroxy-2,3,4,5-tetrahydrodipicolinate => 2,3,4,5-Tetrahydrodipicolinate. Reaction R04198 (ZPR_1464), as in step 4 of reaction sequence 2. Alternatively: Reaction R04199 (ZPR_1464), as in step 4 of reaction sequence 2.
(5) 2,3,4,5-Tetrahydrodipicolinate => N-Succinyl-2-L-amino-6-oxoheptanedioate. Succinyl-CoA + 2,3,4,5-Tetrahydrodipicolinate + H2O <=> CoA + N-Succinyl-2-L-amino-6-oxoheptanedioate (R04365, EC 2.3.1.117). Catalysed by 2,3,4,5-tetrahydropyridine-2,6-dicarboxylate N-succinyltransferase: ZPR_3098.
(6) N-Succinyl-2-L-amino-6-oxoheptanedioate => N-Succinyl-LL-2,6-diaminoheptanedioate. N-Succinyl-LL-2,6-diaminoheptanedioate + 2-Oxoglutarate <=> N-Succinyl-2-L-amino-6-oxoheptanedioate + L-Glutamate (R04475, EC 2.6.1.17). Catalysed by acetylornithine/N-succinyldiaminopimelate aminotransferase: ZPR_1670, ZPR_2794.
(7) N-Succinyl-LL-2,6-diaminoheptanedioate => LL-2,6-Diaminoheptanedioate. Reaction R02734. No gene is listed for this step.
(8) LL-2,6-Diaminoheptanedioate => meso-2,6-Diaminoheptanedioate. Reaction R02735 (ZPR_3596), as in step 6 of reaction sequence 2.
(9) meso-2,6-Diaminoheptanedioate => L-Lysine. Reaction R00451 (ZPR_1643, ZPR_2190), as in step 7 of reaction sequence 2.

[Reaction sequence 12 (genes listed for only part of it)]
(1) L-Aspartate => 4-Phospho-L-aspartate. Reaction R00480 (ZPR_0465, ZPR_2577, ZPR_2267, ZPR_3623), as in step 1 of reaction sequence 2.
(2) 4-Phospho-L-aspartate => L-Aspartate 4-semialdehyde. Reaction R02291 (ZPR_4613), as in step 2 of reaction sequence 2.
(3) L-Aspartate 4-semialdehyde => L-Homoserine. Reaction R01773 (ZPR_2267, ZPR_3623), as in step 3 of reaction sequence 6. Alternatively: Reaction R01775 (ZPR_2267, ZPR_3623), as in step 3 of reaction sequence 6.
(4) L-Homoserine => O-Succinyl-L-homoserine. Reaction R01777. No gene is listed for this step.
(5) O-Succinyl-L-homoserine => L-Cystathionine. Reaction R03260. No gene is listed for this step.
(6) From the product of step 3: L-Homoserine => O-Phospho-L-homoserine. Reaction R01771 (ZPR_2268), as in step 4 of reaction sequence 6.
(7) O-Phospho-L-homoserine => L-Cystathionine. Reaction R13363. No gene is listed for this step.
(8) L-Cystathionine => L-Homocysteine. L-Cystathionine + H2O <=> L-Homocysteine + Ammonia + Pyruvate (R01286, EC 4.4.1.13). Catalysed by cysteine-S-conjugate beta-lyase: ZPR_0341, ZPR_1658.
(9) L-Homocysteine => L-Methionine. 5-Methyltetrahydrofolate + L-Homocysteine <=> Tetrahydrofolate + L-Methionine (R00946, EC 2.1.1.13). Catalysed by 5-methyltetrahydrofolate--homocysteine methyltransferase: ZPR_3625, ZPR_3626.

[Reaction sequence 13 (genes listed for only part of it)]
(1) Phosphoenolpyruvate + D-Erythrose 4-phosphate => 2-Dehydro-3-deoxy-D-arabino-heptonate 7-phosphate. Reaction R01826. No gene is listed for this step.
(2) 2-Dehydro-3-deoxy-D-arabino-heptonate 7-phosphate => 3-Dehydroquinate. 2-Dehydro-3-deoxy-D-arabino-heptonate 7-phosphate <=> 3-Dehydroquinate + Orthophosphate (R03083, EC 4.2.3.4). Catalysed by 3-dehydroquinate synthase: ZPR_2713.
(3) 3-Dehydroquinate => 3-Dehydroshikimate. 3-Dehydroquinate <=> 3-Dehydroshikimate + H2O (R03084, EC 4.2.1.10). Catalysed by 3-dehydroquinate dehydratase II: ZPR_1872.
(4) 3-Dehydroshikimate => Shikimate. Reaction R02413. No gene is listed for this step.
(5) Shikimate => Shikimate 3-phosphate. ATP + Shikimate <=> ADP + Shikimate 3-phosphate (R02412, EC 2.7.1.71). Catalysed by shikimate kinase: ZPR_0887.
(6) Shikimate 3-phosphate => 5-O-(1-Carboxyvinyl)-3-phosphoshikimate. Phosphoenolpyruvate + Shikimate 3-phosphate <=> Orthophosphate + 5-O-(1-Carboxyvinyl)-3-phosphoshikimate (R03460, EC 2.5.1.19). Catalysed by 3-phosphoshikimate 1-carboxyvinyltransferase: ZPR_3517.
(7) 5-O-(1-Carboxyvinyl)-3-phosphoshikimate => Chorismate. 5-O-(1-Carboxyvinyl)-3-phosphoshikimate <=> Chorismate + Orthophosphate (R01714, EC 4.2.3.5). Catalysed by chorismate synthase: ZPR_2710.

[Reaction sequence 14]
(1) Chorismate <=> Prephenate (R01715, EC 5.4.99.5). Catalysed by chorismate mutase: ZPR_3524.
(2) Prephenate => Phenylpyruvate. Prephenate <=> Phenylpyruvate + H2O + CO2 (R01373, EC 4.2.1.51). Catalysed by prephenate dehydratase: ZPR_3527.
(3) Phenylpyruvate => L-Phenylalanine. L-Phenylalanine + 2-Oxoglutarate <=> Phenylpyruvate + L-Glutamate (R00694, EC 2.6.1.1, 2.6.1.9). Catalysed by aspartate aminotransferase: ZPR_0939, ZPR_3742; histidinol-phosphate aminotransferase: ZPR_2388, ZPR_2626.

[Reaction sequence 15]
(1) Chorismate => Prephenate. Reaction R01715 (ZPR_3524), as in step 1 of reaction sequence 14.
(2) Prephenate => 3-(4-Hydroxyphenyl)pyruvate. Prephenate + NAD+ <=> 3-(4-Hydroxyphenyl)pyruvate + CO2 + NADH + H+ (R01728, EC 1.3.1.12). Catalysed by prephenate dehydrogenase: ZPR_3525.
(3) 3-(4-Hydroxyphenyl)pyruvate => L-Tyrosine. L-Tyrosine + 2-Oxoglutarate <=> 3-(4-Hydroxyphenyl)pyruvate + L-Glutamate (R00734, EC 2.6.1.1, 2.6.1.9). Catalysed by aspartate aminotransferase: ZPR_0939, ZPR_3742; histidinol-phosphate aminotransferase: ZPR_2388, ZPR_2626.

[Reaction sequence 16 (genes listed for only part of it)]
(1) Pyruvate => (R)-2-Methylmalate. Reaction R07399. No gene is listed for this step.
(2) (R)-2-Methylmalate => 2-Methylmaleate. (R)-2-Methylmalate <=> 2-Methylmaleate + H2O (R03896, EC 4.2.1.35). Catalysed by 3-isopropylmalate/(R)-2-methylmalate dehydratase large subunit: ZPR_1693; 3-isopropylmalate/(R)-2-methylmalate dehydratase small subunit: ZPR_1692.
(3) 2-Methylmaleate => D-erythro-3-Methylmalate. 2-Methylmaleate + H2O <=> D-erythro-3-Methylmalate (R03898, EC 4.2.1.35). Catalysed by 3-isopropylmalate/(R)-2-methylmalate dehydratase large subunit: ZPR_1693; 3-isopropylmalate/(R)-2-methylmalate dehydratase small subunit: ZPR_1692.
(4) D-erythro-3-Methylmalate => 2-Oxobutanoate. 2-Oxobutanoate + CO2 + NADH + H+ <=> D-erythro-3-Methylmalate + NAD+ (R00994, EC 1.1.1.85). Catalysed by 3-isopropylmalate dehydrogenase: ZPR_1691.

[Reaction sequence 17 (genes listed for only part of it)]
(1) 3-Phospho-D-glycerate <=> 3-Phosphonooxypyruvate. 3-Phospho-D-glycerate + NAD+ <=> 3-Phosphonooxypyruvate + NADH + H+ (R01513, EC 1.1.1.95). Catalysed by D-3-phosphoglycerate dehydrogenase / 2-oxoglutarate reductase: ZPR_0459, ZPR_2134, ZPR_2876.
(2) 3-Phosphonooxypyruvate <=> O-Phospho-L-serine. O-Phospho-L-serine + 2-Oxoglutarate <=> 3-Phosphonooxypyruvate + L-Glutamate (R04173, EC 2.6.1.52). Catalysed by phosphoserine aminotransferase: ZPR_2135.
(3) O-Phospho-L-serine => L-Serine. Reaction R00582. No gene is listed for this step.

[Further reactions]
N-Acetyl-L-glutamate 5-phosphate => N-Acetyl-L-glutamate 5-semialdehyde. N-Acetyl-L-glutamate 5-semialdehyde + Orthophosphate + NADP+ <=> N-Acetyl-L-glutamate 5-phosphate + NADPH + H+ (R03443, EC 1.2.1.38). Catalysed by N-acetyl-gamma-glutamyl-phosphate reductase: ZPR_2796.
N-Acetyl-L-glutamate 5-semialdehyde => N-Acetylornithine. N-Acetylornithine + 2-Oxoglutarate <=> N-Acetyl-L-glutamate 5-semialdehyde + L-Glutamate (R02283, EC 2.6.1.11). Catalysed by acetylornithine/N-succinyldiaminopimelate aminotransferase: ZPR_1670, ZPR_2794.
L-Citrulline + L-Aspartate => N-(L-Arginino)succinate. ATP + L-Citrulline + L-Aspartate <=> AMP + Diphosphate + N-(L-Arginino)succinate (R01954, EC 6.3.4.5). Catalysed by argininosuccinate synthase: ZPR_2797.
L-Threonine => 2-Oxobutanoate. L-Threonine <=> 2-Oxobutanoate + Ammonia (R00996, EC 4.3.1.19). Catalysed by threonine dehydratase: ZPR_2799.
L-Methionine => S-Adenosyl-L-methionine. Orthophosphate + Diphosphate + S-Adenosyl-L-methionine <=> ATP + L-Methionine + H2O (R00177, EC 2.5.1.6). Catalysed by S-adenosylmethionine synthetase: ZPR_3636.
L-Arogenate => L-Phenylalanine. L-Arogenate <=> L-Phenylalanine + H2O + CO2 (R00691, EC 4.2.1.51). Catalysed by prephenate dehydratase: ZPR_3527.
L-Serine => O-Acetyl-L-serine. L-Serine + Acetyl-CoA <=> O-Acetyl-L-serine + CoA (R00586, EC 2.3.1.30). Catalysed by serine O-acetyltransferase: ZPR_1120, ZPR_2075.
L-Serine + L-Homocysteine => L-Cystathionine. L-Serine + L-Homocysteine <=> L-Cystathionine + H2O (R01290, EC 4.2.1.22). Catalysed by cystathionine beta-synthase: ZPR_1144, ZPR_2343.
D-Ribose 5-phosphate => 5-Phospho-alpha-D-ribose 1-diphosphate. ATP + D-Ribose 5-phosphate <=> AMP + 5-Phospho-alpha-D-ribose 1-diphosphate (R01049, EC 2.7.6.1). Catalysed by ribose-phosphate pyrophosphokinase: ZPR_0448, ZPR_3411.
3-Methyl-2-oxobutanoic acid => alpha-Isopropylmalate. alpha-Isopropylmalate + CoA <=> Acetyl-CoA + 3-Methyl-2-oxobutanoic acid + H2O (R01213, EC 2.3.3.13). Catalysed by 2-isopropylmalate synthase: ZPR_1694.
alpha-Isopropylmalate => (2R,3S)-3-Isopropylmalate. (2R,3S)-3-Isopropylmalate <=> alpha-Isopropylmalate (R10170, EC 4.2.1.33). Catalysed by 3-isopropylmalate/(R)-2-methylmalate dehydratase large subunit: ZPR_1693; 3-isopropylmalate/(R)-2-methylmalate dehydratase small subunit: ZPR_1692.
(2R,3S)-3-Isopropylmalate => 4-Methyl-2-oxopentanoate. (2R,3S)-3-Isopropylmalate + NAD+ <=> 4-Methyl-2-oxopentanoate + CO2 + NADH + H+ (R10052, EC 1.1.1.85). Catalysed by 3-isopropylmalate dehydrogenase: ZPR_1691.
L-Aspartate <=> Oxaloacetate. L-Aspartate + 2-Oxoglutarate <=> Oxaloacetate + L-Glutamate (R00355, EC 2.6.1.1). Catalysed by aspartate aminotransferase: ZPR_0939, ZPR_3742.
L-Aspartate => L-Asparagine. ATP + L-Aspartate + L-Glutamine + H2O <=> AMP + Diphosphate + L-Asparagine + L-Glutamate (R00578, EC 6.3.5.4). Catalysed by asparagine synthase (glutamine-hydrolysing): ZPR_0229, ZPR_1112.
L-Glutamate => L-Glutamine. ATP + L-Glutamate + Ammonia <=> ADP + Orthophosphate + L-Glutamine (R00253, EC 6.3.1.2). Catalysed by glutamine synthetase: ZPR_3154, ZPR_3155.
L-Glutamine => L-Glutamate. 2 L-Glutamate + NADP+ <=> L-Glutamine + 2-Oxoglutarate + NADPH + H+ (R00114, EC 1.4.1.13). Catalysed by glutamate synthase (NADPH) large chain: ZPR_3938; glutamate synthase (NADPH) small chain: ZPR_3939.
L-Threonine <=> Glycine. L-Threonine <=> Glycine + Acetaldehyde (R00751, EC 4.1.2.48). Catalysed by threonine aldolase: ZPR_2338.
Glycine <=> L-Serine. 5,10-Methylenetetrahydrofolate + Glycine + H2O <=> Tetrahydrofolate + L-Serine (R00945, EC 2.1.2.1). Catalysed by glycine hydroxymethyltransferase: ZPR_1219.
L-Serine => Pyruvate. L-Serine <=> Pyruvate + Ammonia (R00220, EC 4.3.1.17, 4.3.1.19). Catalysed by L-serine dehydratase: ZPR_1707; threonine dehydratase: ZPR_2799.
(S)-1-Pyrroline-5-carboxylate => L-Proline. L-Proline + NAD+ <=> (S)-1-Pyrroline-5-carboxylate + NADH + H+ (R01248, EC 1.5.1.2). Catalysed by pyrroline-5-carboxylate reductase: ZPR_2279, ZPR_2795.
L-Phenylalanine => L-Tyrosine. Tetrahydrobiopterin + L-Phenylalanine + Oxygen <=> Dihydrobiopterin + L-Tyrosine + H2O (R01795, EC 1.14.16.1). Catalysed by phenylalanine-4-hydroxylase: ZPR_0791.
O-Acetyl-L-serine => S-Sulfo-L-cysteine. O-Acetyl-L-serine + Thiosulfate <=> S-Sulfo-L-cysteine + Acetate (R03132, EC 2.5.1.144). Catalysed by S-sulfo-L-cysteine synthase (O-acetyl-L-serine-dependent): ZPR_2076.
L-Histidinol => L-Histidine. L-Histidinol + 2 NAD+ + H2O <=> L-Histidine + 2 NADH + 2 H+ (R01158, EC 1.1.1.23). Catalysed by histidinol dehydrogenase: ZPR_2387.
L-Leucine <=> 4-Methyl-2-oxopentanoate. L-Leucine + 2-Oxoglutarate <=> 4-Methyl-2-oxopentanoate + L-Glutamate (R01090, EC 2.6.1.42). Catalysed by branched-chain amino acid aminotransferase: ZPR_1637, ZPR_2522, ZPR_3127.

The pathway described above: Biosynthesis of amino acids - Zunongwangia profunda
KEGG pathway zpr01230
Class: Pathway map

[Modules complete in this genome]
Lysine biosynthesis, DAP aminotransferase pathway, aspartate => lysine (M00527)
Valine/isoleucine biosynthesis, pyruvate => valine / 2-oxobutanoate => isoleucine (M00019)
Tryptophan biosynthesis, chorismate => tryptophan (M00023)
Histidine biosynthesis, PRPP => histidine (M00026)
Formaldehyde assimilation, ribulose monophosphate pathway (M00345)
Citrate cycle, first carbon oxidation, oxaloacetate => 2-oxoglutarate (M00010)
Glycolysis, core module involving three-carbon compounds (M00002)
PRPP biosynthesis, ribose-5P => PRPP (M00005)
Pentose phosphate pathway, non-oxidative phase, fructose-6P => ribose-5P (M00007)
Proline biosynthesis, glutamate => proline (M00015)
Threonine biosynthesis, aspartate => homoserine => threonine (M00018)
Isoleucine biosynthesis, threonine => 2-oxobutanoate => isoleucine (M00570)
Leucine biosynthesis, 2-oxoisovalerate => 2-oxoisocaproate (M00432)
